# Fatty acid metabolism - Variibacter gotjawalensis
KEGG pathway vgo01212
Organism: Variibacter gotjawalensis (Prokaryotes > Bacteria > Alphaproteobacteria > Variibacter)
The steps and any description are KEGG's general ones. This genome's genes are matched to them by orthology.
Class: Pathway map

[Fatty acid biosynthesis, elongation (module M00083, complete in this genome)]
Step 1: Acetyl-[acyl-carrier protein] + Malonyl-[acyl-carrier protein] => Acetoacetyl-[acp]. Acetyl-[acyl-carrier protein] + Malonyl-[acyl-carrier protein] <=> Acetoacetyl-[acp] + CO2 + Acyl-carrier protein (R04355, EC 2.3.1.179, 2.3.1.41). Catalysed by 3-oxoacyl-[acyl-carrier-protein] synthase I: fabB (GJW-30_1_02394); 3-oxoacyl-[acyl-carrier-protein] synthase II: fabF_1 (GJW-30_1_03522), fabF_2 (GJW-30_1_03663), fabF_3 (GJW-30_1_03664).
Step 2: Acetoacetyl-[acp] => (3R)-3-Hydroxybutanoyl-[acyl-carrier protein]. (3R)-3-Hydroxybutanoyl-[acyl-carrier protein] + NADP+ <=> Acetoacetyl-[acp] + NADPH + H+ (R04533, EC 1.1.1.100). Catalysed by 3-oxoacyl-[acyl-carrier protein] reductase: fabG_4 (GJW-30_1_01002), fabG_6 (GJW-30_1_01989), ped (GJW-30_1_02048), fabG_7 (GJW-30_1_02213), fabG_12 (GJW-30_1_03524).
Step 3: (3R)-3-Hydroxybutanoyl-[acyl-carrier protein] => But-2-enoyl-[acyl-carrier protein]. (3R)-3-Hydroxybutanoyl-[acyl-carrier protein] <=> But-2-enoyl-[acyl-carrier protein] + H2O (R04428, EC 4.2.1.59). Catalysed by 3-hydroxyacyl-[acyl-carrier protein] dehydratase / trans-2-decenoyl-[acyl-carrier protein] isomerase: fabA (GJW-30_1_02395); 3-hydroxyacyl-[acyl-carrier-protein] dehydratase: fabZ_1 (GJW-30_1_02817), fabZ_2 (GJW-30_1_03662).
Step 4: But-2-enoyl-[acyl-carrier protein] => Butyryl-[acp]. Butyryl-[acp] + NAD+ <=> But-2-enoyl-[acyl-carrier protein] + NADH + H+ (R04429, EC 1.3.1.9). Catalysed by enoyl-[acyl-carrier protein] reductase I: fabI_1 (GJW-30_1_02393), fabI_2 (GJW-30_1_04156). Alternatively: Butyryl-[acp] + NADP+ <=> But-2-enoyl-[acyl-carrier protein] + NADPH + H+ (R04430, EC 1.3.1.10). Catalysed by enoyl-[acyl-carrier protein] reductase I: fabI_1, fabI_2.
Step 5: Butyryl-[acp] + Malonyl-[acyl-carrier protein] => 3-Oxohexanoyl-[acp]. Butyryl-[acp] + Malonyl-[acyl-carrier protein] <=> 3-Oxohexanoyl-[acp] + CO2 + Acyl-carrier protein (R04952, EC 2.3.1.179, 2.3.1.41). Catalysed by 3-oxoacyl-[acyl-carrier-protein] synthase I: fabB; 3-oxoacyl-[acyl-carrier-protein] synthase II: fabF_1, fabF_2, fabF_3.
Step 6: 3-Oxohexanoyl-[acp] => (3R)-3-Hydroxyhexanoyl-[acyl-carrier protein]. (3R)-3-Hydroxyhexanoyl-[acyl-carrier protein] + NADP+ <=> 3-Oxohexanoyl-[acp] + NADPH + H+ (R04953, EC 1.1.1.100). Catalysed by 3-oxoacyl-[acyl-carrier protein] reductase: fabG_4, fabG_6, ped, fabG_7, fabG_12.
Step 7: (3R)-3-Hydroxyhexanoyl-[acyl-carrier protein] => trans-Hex-2-enoyl-[acp]. (3R)-3-Hydroxyhexanoyl-[acyl-carrier protein] <=> trans-Hex-2-enoyl-[acp] + H2O (R04954, EC 4.2.1.59). Catalysed by 3-hydroxyacyl-[acyl-carrier protein] dehydratase / trans-2-decenoyl-[acyl-carrier protein] isomerase: fabA; 3-hydroxyacyl-[acyl-carrier-protein] dehydratase: fabZ_1, fabZ_2.
Step 8: trans-Hex-2-enoyl-[acp] => Hexanoyl-[acp]. Hexanoyl-[acp] + NAD+ <=> trans-Hex-2-enoyl-[acp] + NADH + H+ (R04955, EC 1.3.1.9). Catalysed by enoyl-[acyl-carrier protein] reductase I: fabI_1, fabI_2. Alternatively: Hexanoyl-[acp] + NADP+ <=> trans-Hex-2-enoyl-[acp] + NADPH + H+ (R04956, EC 1.3.1.10). Catalysed by enoyl-[acyl-carrier protein] reductase I: fabI_1, fabI_2.
Step 9: Hexanoyl-[acp] + Malonyl-[acyl-carrier protein] => 3-Oxooctanoyl-[acp]. Hexanoyl-[acp] + Malonyl-[acyl-carrier protein] <=> 3-Oxooctanoyl-[acp] + CO2 + Acyl-carrier protein (R04957, EC 2.3.1.179, 2.3.1.41). Catalysed by 3-oxoacyl-[acyl-carrier-protein] synthase I: fabB; 3-oxoacyl-[acyl-carrier-protein] synthase II: fabF_1, fabF_2, fabF_3.
Step 10: 3-Oxooctanoyl-[acp] => (3R)-3-Hydroxyoctanoyl-[acyl-carrier protein]. (3R)-3-Hydroxyoctanoyl-[acyl-carrier protein] + NADP+ <=> 3-Oxooctanoyl-[acp] + NADPH + H+ (R04536, EC 1.1.1.100). Catalysed by 3-oxoacyl-[acyl-carrier protein] reductase: fabG_4, fabG_6, ped, fabG_7, fabG_12.
Step 11: (3R)-3-Hydroxyoctanoyl-[acyl-carrier protein] => trans-Oct-2-enoyl-[acp]. (3R)-3-Hydroxyoctanoyl-[acyl-carrier protein] <=> trans-Oct-2-enoyl-[acp] + H2O (R04537, EC 4.2.1.59). Catalysed by 3-hydroxyacyl-[acyl-carrier protein] dehydratase / trans-2-decenoyl-[acyl-carrier protein] isomerase: fabA; 3-hydroxyacyl-[acyl-carrier-protein] dehydratase: fabZ_1, fabZ_2.
Step 12: trans-Oct-2-enoyl-[acp] => Octanoyl-[acp]. Octanoyl-[acp] + NAD+ <=> trans-Oct-2-enoyl-[acp] + NADH + H+ (R04958, EC 1.3.1.9). Catalysed by enoyl-[acyl-carrier protein] reductase I: fabI_1, fabI_2. Alternatively: Octanoyl-[acp] + NADP+ <=> trans-Oct-2-enoyl-[acp] + NADPH + H+ (R04959, EC 1.3.1.10). Catalysed by enoyl-[acyl-carrier protein] reductase I: fabI_1, fabI_2.
Step 13: Octanoyl-[acp] + Malonyl-[acyl-carrier protein] => 3-Oxodecanoyl-[acp]. Octanoyl-[acp] + Malonyl-[acyl-carrier protein] <=> 3-Oxodecanoyl-[acp] + CO2 + Acyl-carrier protein (R04960, EC 2.3.1.179, 2.3.1.41). Catalysed by 3-oxoacyl-[acyl-carrier-protein] synthase I: fabB; 3-oxoacyl-[acyl-carrier-protein] synthase II: fabF_1, fabF_2, fabF_3.
Step 14: 3-Oxodecanoyl-[acp] => (3R)-3-Hydroxydecanoyl-[acyl-carrier protein]. (3R)-3-Hydroxydecanoyl-[acyl-carrier protein] + NADP+ <=> 3-Oxodecanoyl-[acp] + NADPH (R04534, EC 1.1.1.100). Catalysed by 3-oxoacyl-[acyl-carrier protein] reductase: fabG_4, fabG_6, ped, fabG_7, fabG_12.
Step 15: (3R)-3-Hydroxydecanoyl-[acyl-carrier protein] => trans-Dec-2-enoyl-[acp]. (3R)-3-Hydroxydecanoyl-[acyl-carrier protein] <=> trans-Dec-2-enoyl-[acp] + H2O (R04535, EC 4.2.1.59). Catalysed by 3-hydroxyacyl-[acyl-carrier protein] dehydratase / trans-2-decenoyl-[acyl-carrier protein] isomerase: fabA; 3-hydroxyacyl-[acyl-carrier-protein] dehydratase: fabZ_1, fabZ_2.
Step 16: trans-Dec-2-enoyl-[acp] => Decanoyl-[acp]. Decanoyl-[acp] + NAD+ <=> trans-Dec-2-enoyl-[acp] + NADH + H+ (R04961, EC 1.3.1.9). Catalysed by enoyl-[acyl-carrier protein] reductase I: fabI_1, fabI_2. Alternatively: Decanoyl-[acp] + NADP+ <=> trans-Dec-2-enoyl-[acp] + NADPH + H+ (R04962, EC 1.3.1.10). Catalysed by enoyl-[acyl-carrier protein] reductase I: fabI_1, fabI_2.
Step 17: Decanoyl-[acp] + Malonyl-[acyl-carrier protein] => 3-Oxododecanoyl-[acp]. Decanoyl-[acp] + Malonyl-[acyl-carrier protein] <=> 3-Oxododecanoyl-[acp] + CO2 + Acyl-carrier protein (R04963, EC 2.3.1.179, 2.3.1.41). Catalysed by 3-oxoacyl-[acyl-carrier-protein] synthase I: fabB; 3-oxoacyl-[acyl-carrier-protein] synthase II: fabF_1, fabF_2, fabF_3.
Step 18: 3-Oxododecanoyl-[acp] => (3R)-3-Hydroxydodecanoyl-[acyl-carrier protein]. (3R)-3-Hydroxydodecanoyl-[acyl-carrier protein] + NADP+ <=> 3-Oxododecanoyl-[acp] + NADPH + H+ (R04964, EC 1.1.1.100). Catalysed by 3-oxoacyl-[acyl-carrier protein] reductase: fabG_4, fabG_6, ped, fabG_7, fabG_12.
Step 19: (3R)-3-Hydroxydodecanoyl-[acyl-carrier protein] => trans-Dodec-2-enoyl-[acp]. (3R)-3-Hydroxydodecanoyl-[acyl-carrier protein] <=> trans-Dodec-2-enoyl-[acp] + H2O (R04965, EC 4.2.1.59). Catalysed by 3-hydroxyacyl-[acyl-carrier protein] dehydratase / trans-2-decenoyl-[acyl-carrier protein] isomerase: fabA; 3-hydroxyacyl-[acyl-carrier-protein] dehydratase: fabZ_1, fabZ_2.
Step 20: trans-Dodec-2-enoyl-[acp] => Dodecanoyl-[acyl-carrier protein]. Dodecanoyl-[acyl-carrier protein] + NAD+ <=> trans-Dodec-2-enoyl-[acp] + NADH + H+ (R04724, EC 1.3.1.9). Catalysed by enoyl-[acyl-carrier protein] reductase I: fabI_1, fabI_2. Alternatively: Dodecanoyl-[acyl-carrier protein] + NADP+ <=> trans-Dodec-2-enoyl-[acp] + NADPH + H+ (R04725, EC 1.3.1.10). Catalysed by enoyl-[acyl-carrier protein] reductase I: fabI_1, fabI_2.
Step 21: Dodecanoyl-[acyl-carrier protein] + Malonyl-[acyl-carrier protein] => 3-Oxotetradecanoyl-[acp]. Dodecanoyl-[acyl-carrier protein] + Malonyl-[acyl-carrier protein] <=> 3-Oxotetradecanoyl-[acp] + CO2 + Acyl-carrier protein (R04726, EC 2.3.1.179, 2.3.1.41). Catalysed by 3-oxoacyl-[acyl-carrier-protein] synthase I: fabB; 3-oxoacyl-[acyl-carrier-protein] synthase II: fabF_1, fabF_2, fabF_3.
Step 22: 3-Oxotetradecanoyl-[acp] => (3R)-3-Hydroxytetradecanoyl-[acyl-carrier protein]. (3R)-3-Hydroxytetradecanoyl-[acyl-carrier protein] + NADP+ <=> 3-Oxotetradecanoyl-[acp] + NADPH + H+ (R04566, EC 1.1.1.100). Catalysed by 3-oxoacyl-[acyl-carrier protein] reductase: fabG_4, fabG_6, ped, fabG_7, fabG_12.
Step 23: (3R)-3-Hydroxytetradecanoyl-[acyl-carrier protein] => trans-Tetradec-2-enoyl-[acp]. (3R)-3-Hydroxytetradecanoyl-[acyl-carrier protein] <=> trans-Tetradec-2-enoyl-[acp] + H2O (R04568, EC 4.2.1.59). Catalysed by 3-hydroxyacyl-[acyl-carrier protein] dehydratase / trans-2-decenoyl-[acyl-carrier protein] isomerase: fabA; 3-hydroxyacyl-[acyl-carrier-protein] dehydratase: fabZ_1, fabZ_2.
Step 24: trans-Tetradec-2-enoyl-[acp] => Tetradecanoyl-[acp]. Tetradecanoyl-[acp] + NAD+ <=> trans-Tetradec-2-enoyl-[acp] + NADH + H+ (R04966, EC 1.3.1.9). Catalysed by enoyl-[acyl-carrier protein] reductase I: fabI_1, fabI_2. Alternatively: Tetradecanoyl-[acp] + NADP+ <=> trans-Tetradec-2-enoyl-[acp] + NADPH + H+ (R04967, EC 1.3.1.10). Catalysed by enoyl-[acyl-carrier protein] reductase I: fabI_1, fabI_2.
Step 25: Tetradecanoyl-[acp] + Malonyl-[acyl-carrier protein] => 3-Oxohexadecanoyl-[acp]. Tetradecanoyl-[acp] + Malonyl-[acyl-carrier protein] <=> 3-Oxohexadecanoyl-[acp] + CO2 + Acyl-carrier protein (R04968, EC 2.3.1.179, 2.3.1.41). Catalysed by 3-oxoacyl-[acyl-carrier-protein] synthase I: fabB; 3-oxoacyl-[acyl-carrier-protein] synthase II: fabF_1, fabF_2, fabF_3.
Step 26: 3-Oxohexadecanoyl-[acp] => (3R)-3-Hydroxypalmitoyl-[acyl-carrier protein]. (3R)-3-Hydroxypalmitoyl-[acyl-carrier protein] + NADP+ <=> 3-Oxohexadecanoyl-[acp] + NADPH + H+ (R04543, EC 1.1.1.100). Catalysed by 3-oxoacyl-[acyl-carrier protein] reductase: fabG_4, fabG_6, ped, fabG_7, fabG_12.
Step 27: (3R)-3-Hydroxypalmitoyl-[acyl-carrier protein] => trans-Hexadec-2-enoyl-[acp]. (3R)-3-Hydroxypalmitoyl-[acyl-carrier protein] <=> trans-Hexadec-2-enoyl-[acp] + H2O (R04544, EC 4.2.1.59). Catalysed by 3-hydroxyacyl-[acyl-carrier protein] dehydratase / trans-2-decenoyl-[acyl-carrier protein] isomerase: fabA; 3-hydroxyacyl-[acyl-carrier-protein] dehydratase: fabZ_1, fabZ_2.
Step 28: trans-Hexadec-2-enoyl-[acp] => Hexadecanoyl-[acp]. Hexadecanoyl-[acp] + NAD+ <=> trans-Hexadec-2-enoyl-[acp] + NADH + H+ (R04969, EC 1.3.1.9). Catalysed by enoyl-[acyl-carrier protein] reductase I: fabI_1, fabI_2. Alternatively: Hexadecanoyl-[acp] + NADP+ <=> trans-Hexadec-2-enoyl-[acp] + NADPH + H+ (R04970, EC 1.3.1.10). Catalysed by enoyl-[acyl-carrier protein] reductase I: fabI_1, fabI_2.

[beta-Oxidation (module M00087, complete in this genome)]
Step 1: Palmitoyl-CoA => trans-Hexadec-2-enoyl-CoA. Palmitoyl-CoA + FAD <=> trans-Hexadec-2-enoyl-CoA + FADH2 (R01279, EC 1.3.8.7, 1.3.8.8, 1.3.99.-). Catalysed by acyl-CoA dehydrogenase: acrC_1 (GJW-30_1_00034), acrC_2 (GJW-30_1_00482), GJW-30_1_01044, mmgC_4 (GJW-30_1_01612), mmgC_8 (GJW-30_1_02682); long-chain-acyl-CoA dehydrogenase: mmgC_7 (GJW-30_1_02462); acyl-CoA dehydrogenase: fadE (GJW-30_1_01164).
Step 2: trans-Hexadec-2-enoyl-CoA <=> (S)-3-Hydroxyhexadecanoyl-CoA. (S)-3-Hydroxyhexadecanoyl-CoA <=> trans-Hexadec-2-enoyl-CoA + H2O (R04738, EC 4.2.1.17). Catalysed by enoyl-CoA hydratase: echA8_10 (GJW-30_1_04354); 3-hydroxyacyl-CoA dehydrogenase / enoyl-CoA hydratase / 3-hydroxybutyryl-CoA epimerase: fadJ_1 (GJW-30_1_02464).
Step 3: (S)-3-Hydroxyhexadecanoyl-CoA <=> 3-Oxopalmitoyl-CoA. (S)-3-Hydroxyhexadecanoyl-CoA + NAD+ <=> 3-Oxopalmitoyl-CoA + NADH + H+ (R04737, EC 1.1.1.35). Catalysed by 3-hydroxyacyl-CoA dehydrogenase / enoyl-CoA hydratase / 3-hydroxybutyryl-CoA epimerase: fadJ_1; 3-hydroxyacyl-CoA dehydrogenase: fadJ_2 (GJW-30_1_02903).
Step 4: 3-Oxopalmitoyl-CoA <=> Tetradecanoyl-CoA + Acetyl-CoA. Tetradecanoyl-CoA + Acetyl-CoA <=> CoA + 3-Oxopalmitoyl-CoA (R03991, EC 2.3.1.16). Catalysed by acetyl-CoA acyltransferase: fadA_2 (GJW-30_1_02904).
Step 5: Tetradecanoyl-CoA => trans-Tetradec-2-enoyl-CoA. Tetradecanoyl-CoA + FAD <=> trans-Tetradec-2-enoyl-CoA + FADH2 (R03990, EC 1.3.8.7, 1.3.8.8, 1.3.99.-). Catalysed by acyl-CoA dehydrogenase: acrC_1, acrC_2, GJW-30_1_01044, mmgC_4, mmgC_8; long-chain-acyl-CoA dehydrogenase: mmgC_7; acyl-CoA dehydrogenase: fadE.
Step 6: trans-Tetradec-2-enoyl-CoA <=> (S)-3-Hydroxytetradecanoyl-CoA. (S)-3-Hydroxytetradecanoyl-CoA <=> trans-Tetradec-2-enoyl-CoA + H2O (R04740, EC 4.2.1.17). Catalysed by enoyl-CoA hydratase: echA8_10; 3-hydroxyacyl-CoA dehydrogenase / enoyl-CoA hydratase / 3-hydroxybutyryl-CoA epimerase: fadJ_1.
Step 7: (S)-3-Hydroxytetradecanoyl-CoA <=> 3-Oxotetradecanoyl-CoA. (S)-3-Hydroxytetradecanoyl-CoA + NAD+ <=> 3-Oxotetradecanoyl-CoA + NADH (R04739, EC 1.1.1.35). Catalysed by 3-hydroxyacyl-CoA dehydrogenase / enoyl-CoA hydratase / 3-hydroxybutyryl-CoA epimerase: fadJ_1; 3-hydroxyacyl-CoA dehydrogenase: fadJ_2.
Step 8: 3-Oxotetradecanoyl-CoA <=> Lauroyl-CoA + Acetyl-CoA. Lauroyl-CoA + Acetyl-CoA <=> CoA + 3-Oxotetradecanoyl-CoA (R03858, EC 2.3.1.16). Catalysed by acetyl-CoA acyltransferase: fadA_2.
Step 9: Lauroyl-CoA => 2-trans-Dodecenoyl-CoA. Lauroyl-CoA + FAD <=> 2-trans-Dodecenoyl-CoA + FADH2 (R03857, EC 1.3.8.7, 1.3.8.8, 1.3.99.-). Catalysed by acyl-CoA dehydrogenase: acrC_1, acrC_2, GJW-30_1_01044, mmgC_4, mmgC_8; long-chain-acyl-CoA dehydrogenase: mmgC_7; acyl-CoA dehydrogenase: fadE.
Step 10: 2-trans-Dodecenoyl-CoA <=> (S)-3-Hydroxydodecanoyl-CoA. (S)-3-Hydroxydodecanoyl-CoA <=> 2-trans-Dodecenoyl-CoA + H2O (R04170, EC 4.2.1.17). Catalysed by enoyl-CoA hydratase: echA8_10; 3-hydroxyacyl-CoA dehydrogenase / enoyl-CoA hydratase / 3-hydroxybutyryl-CoA epimerase: fadJ_1.
Step 11: (S)-3-Hydroxydodecanoyl-CoA <=> 3-Oxododecanoyl-CoA. (S)-3-Hydroxydodecanoyl-CoA + NAD+ <=> 3-Oxododecanoyl-CoA + NADH + H+ (R04741, EC 1.1.1.35). Catalysed by 3-hydroxyacyl-CoA dehydrogenase / enoyl-CoA hydratase / 3-hydroxybutyryl-CoA epimerase: fadJ_1; 3-hydroxyacyl-CoA dehydrogenase: fadJ_2.
Step 12: 3-Oxododecanoyl-CoA <=> Decanoyl-CoA + Acetyl-CoA. Decanoyl-CoA + Acetyl-CoA <=> CoA + 3-Oxododecanoyl-CoA (R04742, EC 2.3.1.16). Catalysed by acetyl-CoA acyltransferase: fadA_2.
Step 13: Decanoyl-CoA => trans-Dec-2-enoyl-CoA. Decanoyl-CoA + FAD <=> trans-Dec-2-enoyl-CoA + FADH2 (R04754, EC 1.3.8.7, 1.3.8.8, 1.3.99.-). Catalysed by acyl-CoA dehydrogenase: acrC_1, acrC_2, GJW-30_1_01044, mmgC_4, mmgC_8; long-chain-acyl-CoA dehydrogenase: mmgC_7; acyl-CoA dehydrogenase: fadE.
Step 14: trans-Dec-2-enoyl-CoA <=> (S)-Hydroxydecanoyl-CoA. (S)-Hydroxydecanoyl-CoA <=> trans-Dec-2-enoyl-CoA + H2O (R04744, EC 4.2.1.17). Catalysed by enoyl-CoA hydratase: echA8_10; 3-hydroxyacyl-CoA dehydrogenase / enoyl-CoA hydratase / 3-hydroxybutyryl-CoA epimerase: fadJ_1.
Step 15: (S)-Hydroxydecanoyl-CoA <=> 3-Oxodecanoyl-CoA. (S)-Hydroxydecanoyl-CoA + NAD+ <=> 3-Oxodecanoyl-CoA + NADH + H+ (R04743, EC 1.1.1.35). Catalysed by 3-hydroxyacyl-CoA dehydrogenase: fadJ_2.
Step 16: 3-Oxodecanoyl-CoA <=> Octanoyl-CoA + Acetyl-CoA. Octanoyl-CoA + Acetyl-CoA <=> CoA + 3-Oxodecanoyl-CoA (R03778, EC 2.3.1.16). Catalysed by acetyl-CoA acyltransferase: fadA_2.
Step 17: Octanoyl-CoA => trans-Oct-2-enoyl-CoA. Octanoyl-CoA + FAD <=> trans-Oct-2-enoyl-CoA + FADH2 (R03777, EC 1.3.8.7, 1.3.8.8, 1.3.99.-). Catalysed by acyl-CoA dehydrogenase: acrC_1, acrC_2, GJW-30_1_01044, mmgC_4, mmgC_8; long-chain-acyl-CoA dehydrogenase: mmgC_7; acyl-CoA dehydrogenase: fadE.
Step 18: trans-Oct-2-enoyl-CoA <=> (S)-3-Hydroxyoctanoyl-CoA. (S)-3-Hydroxyoctanoyl-CoA <=> trans-Oct-2-enoyl-CoA + H2O (R04746, EC 4.2.1.17). Catalysed by enoyl-CoA hydratase: echA8_10; 3-hydroxyacyl-CoA dehydrogenase / enoyl-CoA hydratase / 3-hydroxybutyryl-CoA epimerase: fadJ_1.
Step 19: (S)-3-Hydroxyoctanoyl-CoA <=> 3-Oxooctanoyl-CoA. (S)-3-Hydroxyoctanoyl-CoA + NAD+ <=> 3-Oxooctanoyl-CoA + NADH + H+ (R04745, EC 1.1.1.35). Catalysed by 3-hydroxyacyl-CoA dehydrogenase / enoyl-CoA hydratase / 3-hydroxybutyryl-CoA epimerase: fadJ_1; 3-hydroxyacyl-CoA dehydrogenase: fadJ_2.
Step 20: 3-Oxooctanoyl-CoA <=> Hexanoyl-CoA + Acetyl-CoA. Hexanoyl-CoA + Acetyl-CoA <=> CoA + 3-Oxooctanoyl-CoA (R04747, EC 2.3.1.16). Catalysed by acetyl-CoA acyltransferase: fadA_2.
Step 21: Hexanoyl-CoA => trans-Hex-2-enoyl-CoA. Hexanoyl-CoA + FAD <=> trans-Hex-2-enoyl-CoA + FADH2 (R04751, EC 1.3.8.7, 1.3.8.8, 1.3.99.-). Catalysed by acyl-CoA dehydrogenase: acrC_1, acrC_2, GJW-30_1_01044, mmgC_4, mmgC_8; long-chain-acyl-CoA dehydrogenase: mmgC_7; acyl-CoA dehydrogenase: fadE.
Step 22: trans-Hex-2-enoyl-CoA <=> (S)-Hydroxyhexanoyl-CoA. (S)-Hydroxyhexanoyl-CoA <=> trans-Hex-2-enoyl-CoA + H2O (R04749, EC 4.2.1.17). Catalysed by enoyl-CoA hydratase: echA8_10; 3-hydroxyacyl-CoA dehydrogenase / enoyl-CoA hydratase / 3-hydroxybutyryl-CoA epimerase: fadJ_1.
Step 23: (S)-Hydroxyhexanoyl-CoA <=> 3-Oxohexanoyl-CoA. (S)-Hydroxyhexanoyl-CoA + NAD+ <=> 3-Oxohexanoyl-CoA + NADH + H+ (R04748, EC 1.1.1.35). Catalysed by 3-hydroxyacyl-CoA dehydrogenase / enoyl-CoA hydratase / 3-hydroxybutyryl-CoA epimerase: fadJ_1; 3-hydroxyacyl-CoA dehydrogenase: fadJ_2.
Step 24: 3-Oxohexanoyl-CoA <=> Butanoyl-CoA + Acetyl-CoA. Acetyl-CoA + Butanoyl-CoA <=> CoA + 3-Oxohexanoyl-CoA (R01177, EC 2.3.1.16, 2.3.1.9). Catalysed by acetyl-CoA C-acetyltransferase: GJW-30_1_00150, GJW-30_1_00613, phbA (GJW-30_1_00836), fadA_1 (GJW-30_1_02463), fadA_2, pcaF_2 (GJW-30_1_03244), GJW-30_1_03945.
Step 25: Butanoyl-CoA <=> Crotonoyl-CoA. Butanoyl-CoA + FAD <=> FADH2 + Crotonoyl-CoA (R01175, EC 1.3.8.7, 1.3.99.-). Catalysed by acyl-CoA dehydrogenase: acrC_1, acrC_2, GJW-30_1_01044, mmgC_4, mmgC_8; acyl-CoA dehydrogenase: fadE.
Step 26: Crotonoyl-CoA <=> (S)-3-Hydroxybutanoyl-CoA. (S)-3-Hydroxybutanoyl-CoA <=> Crotonoyl-CoA + H2O (R03026, EC 4.2.1.17). Catalysed by enoyl-CoA hydratase: echA8_10; 3-hydroxyacyl-CoA dehydrogenase / enoyl-CoA hydratase / 3-hydroxybutyryl-CoA epimerase: fadJ_1.
Step 27: (S)-3-Hydroxybutanoyl-CoA <=> Acetoacetyl-CoA. (S)-3-Hydroxybutanoyl-CoA + NAD+ <=> Acetoacetyl-CoA + NADH + H+ (R01975, EC 1.1.1.35). Catalysed by 3-hydroxyacyl-CoA dehydrogenase / enoyl-CoA hydratase / 3-hydroxybutyryl-CoA epimerase: fadJ_1; 3-hydroxyacyl-CoA dehydrogenase: fadJ_2.
Step 28: Acetoacetyl-CoA <=> Acetyl-CoA. 2 Acetyl-CoA <=> CoA + Acetoacetyl-CoA (R00238, EC 2.3.1.16, 2.3.1.9). Catalysed by acetyl-CoA C-acetyltransferase: GJW-30_1_00150, GJW-30_1_00613, phbA, fadA_1, fadA_2, pcaF_2, GJW-30_1_03945.

[Fatty acid biosynthesis, initiation (module M00082, complete in this genome)]
Step 1: Acetyl-CoA => Malonyl-CoA. ATP + Acetyl-CoA + HCO3- <=> ADP + Orthophosphate + Malonyl-CoA (R00742, EC 6.4.1.2). Catalysed by acetyl-CoA carboxylase, biotin carboxylase subunit: accC (GJW-30_1_03432); acetyl-CoA carboxylase carboxyl transferase subunit alpha: accA (GJW-30_1_01485); acetyl-CoA carboxylase carboxyl transferase subunit beta: accD (GJW-30_1_04283); acetyl-CoA carboxylase biotin carboxyl carrier protein: accB (GJW-30_1_03431).
Step 2: Malonyl-CoA => Malonyl-[acyl-carrier protein]. Malonyl-CoA + Acyl-carrier protein <=> CoA + Malonyl-[acyl-carrier protein] (R01626, EC 2.3.1.39). Catalysed by [acyl-carrier-protein] S-malonyltransferase: fabD (GJW-30_1_03525).
Step 3: From the substrate of step 1: Acetyl-CoA => Acetyl-[acyl-carrier protein]. Reaction R01624. No gene is listed for this step.
Step 4: Acetyl-[acyl-carrier protein] + Malonyl-[acyl-carrier protein] => Acetoacetyl-[acp]. Reaction R04355 (fabB, fabF_1, fabF_2, fabF_3), as in step 1 of module M00083.
Alternative to steps 3-4: Acetyl-CoA + Malonyl-[acyl-carrier protein] => Acetoacetyl-[acp]. Acetyl-CoA + Malonyl-[acyl-carrier protein] <=> Acetoacetyl-[acp] + CoA + CO2 (R10707, EC 2.3.1.180). Catalysed by 3-oxoacyl-[acyl-carrier-protein] synthase III: fabH (GJW-30_1_03314).

[Further reactions]
Hexadecanoic acid => Palmitoyl-CoA. ATP + Hexadecanoic acid + CoA <=> AMP + Palmitoyl-CoA + Diphosphate (R01280, EC 6.2.1.3). Catalysed by long-chain-fatty-acid---CoA ligase: fadD_2 (GJW-30_1_00154), GJW-30_1_01066, lcfB_3 (GJW-30_1_01343), baiB_1 (GJW-30_1_02403), GJW-30_1_02496, fadD_3 (GJW-30_1_03928), GJW-30_1_03932, lcfB_5 (GJW-30_1_04054).
Hexadecanoyl-[acp] => 3-Oxostearoyl-[acp]. Hexadecanoyl-[acp] + Malonyl-[acyl-carrier protein] <=> 3-Oxostearoyl-[acp] + Acyl-carrier protein + CO2 (R07762, EC 2.3.1.179, 2.3.1.41). Catalysed by 3-oxoacyl-[acyl-carrier-protein] synthase I: fabB; 3-oxoacyl-[acyl-carrier-protein] synthase II: fabF_1, fabF_2, fabF_3.
3-Oxostearoyl-[acp] => (3R)-3-Hydroxyoctadecanoyl-[acyl-carrier protein]. 3-Oxostearoyl-[acp] + NADPH + H+ <=> (3R)-3-Hydroxyoctadecanoyl-[acyl-carrier protein] + NADP+ (R07763, EC 1.1.1.100). Catalysed by 3-oxoacyl-[acyl-carrier protein] reductase: fabG_4, fabG_6, ped, fabG_7, fabG_12.
(3R)-3-Hydroxyoctadecanoyl-[acyl-carrier protein] => (2E)-Octadecenoyl-[acp]. (3R)-3-Hydroxyoctadecanoyl-[acyl-carrier protein] <=> (2E)-Octadecenoyl-[acp] + H2O (R07764, EC 2.3.1.-, 4.2.1.-). Catalysed by 3-hydroxyacyl-[acyl-carrier-protein] dehydratase: fabZ_1, fabZ_2.
(2E)-Octadecenoyl-[acp] => Octadecanoyl-[acyl-carrier protein]. (2E)-Octadecenoyl-[acp] + NADH + H+ <=> Octadecanoyl-[acyl-carrier protein] + NAD+ (R07765, EC 1.3.1.9). Catalysed by enoyl-[acyl-carrier protein] reductase I: fabI_1, fabI_2.

[Modules complete in this genome]
beta-Oxidation, acyl-CoA synthesis (M00086)
Fatty acid biosynthesis, initiation (M00082)
Fatty acid biosynthesis, elongation (M00083)
beta-Oxidation (M00087)

[Related pathways]
Citrate cycle (TCA cycle)
